One subsystem of Gemmata_massiliana (AuReMe/HoloInteract), a genome-scale metabolic model of Gemmata massiliana: 4 reactions and 5 genes.

- chorismate + L-glutamine -> H+ + anthranilate + L-glutamate + pyruvate in the cytosol. anthranilate synthase component I, encoded by SOIL9_RS05205.
- diphosphate + N-(5-phosphoribosyl)-anthranilate <-> anthranilate + 5-phospho-α-D-ribose 1-diphosphate in the cytosol. aminodeoxychorismate/anthranilate synthase component II, encoded by (SOIL9_RS33760) or (SOIL9_RS41185).
- N-(5-phosphoribosyl)-anthranilate -> 1-(2-carboxyphenylamino)-1-deoxy-D-ribulose 5-phosphate in the cytosol. phosphoribosylanthranilate isomerase, encoded by SOIL9_RS25425.
- H+ + 1-(2-carboxyphenylamino)-1-deoxy-D-ribulose 5-phosphate -> (1S,2R)-1-C-(indol-3-yl)glycerol 3-phosphate + CO2 + H2O in the cytosol. indole-3-glycerol phosphate synthase TrpC, encoded by SOIL9_RS20420.

Genes: SOIL9_RS05205, SOIL9_RS20420, SOIL9_RS25425, SOIL9_RS33760, SOIL9_RS41185

Subsystem: L-tryptophan biosynthesis